Path2Models BMID000000141412: Xylene degradation
Organism: Staphylococcus aureus (strain JH9)
2 reactions and 2 genes.
The model assigns no subsystems; reactions are grouped by the KEGG pathway of their KEGG reaction, so a group may be only a fragment of its pathway. Arrows are two-way because the pipeline did not curate directions.

reaction | equation | compartment | EC | gene rule | PMID
MNXR353_i: acetaldehyde:NAD+ oxidoreductase (CoA-acetylating) | H(+) + NADH(2-) + acetyl-CoA(4-) ⇌ CoA + acetaldehyde + NAD(+) | intracellular | 1.2.1.10 | SaurJH9_0134 | -
MNXR30526_i: 2-Hydroxy-5-methyl-cis,cis-muconate 2-Oxo-5-methyl-cis-muconate isomerase | 2-Hydroxy-5-methyl-cis,cis-muconate ⇌ 5-methyl-2-oxo-3-hexene-1,6-dioate | intracellular | 5.3.2.- | SaurJH9_1424 | -

Genes: SaurJH9_0134, SaurJH9_1424